Phenylalanine metabolism in Herminiimonas arsenicoxydans
Subsystem of KBase model GCF_000026125.1, a genome-scale metabolic model of Herminiimonas arsenicoxydans. It holds 3 reactions and 5 genes.
The model file names no subsystems; reactions are grouped by the subsystem or pathway that their identifiers have in BiGG, VMH, KEGG or MetaCyc, so a group may be only a fragment of its pathway.

1. (S)-3-hydroxyacyl-CoA:NAD+ oxidoreductase, EC 1.1.1.157, 1.1.1.35
   NAD + 4 H+ + (3S)-3-Hydroxyadipyl-CoA <-> NADH + 3-Oxoadipyl-CoA  (cytosol)
   Genes: HEAR_RS13200

2. 2-oxopent-4-enoate hydratase, EC 4.2.1.80
   H2O + Oxopent-4-enoate -> 4-Hydroxy-2-oxovalerate  (cytosol)
   Genes: HEAR_RS12715

3. L-Phenylalanine:2-oxoglutarate aminotransferase, EC 2.6.1.1, 2.6.1.5, 2.6.1.57
   2-Oxoglutarate + L-Phenylalanine <-> L-Glutamate + Phenylpyruvate  (cytosol)
   Genes: (HEAR_RS07840 and HEAR_RS11980) or HEAR_RS10435

Genes: HEAR_RS13200, HEAR_RS12715, HEAR_RS07840, HEAR_RS11980, HEAR_RS10435